One subsystem of AGORA2 Ureaplasma urealyticum serovar 2 str ATCC 27814, a genome-scale metabolic model of Ureaplasma urealyticum serovar 2 str ATCC 27814, version 2.01: 89 reactions and 115 genes.

1. Demand for ATP, Cytosolic
   ATP + H2O → ADP + H+ + phosphate  (cytosol)
   MetaNetX MNXR892

2. DNA replication
   → DNA replication  (cytosol)
   Genes: (WP_004027499.1 or UUR2_RS00070) and UUR2_RS01710 and (WP_004027498.1 or UUR2_RS02740 or WP_004026255.1 or UUR2_RS02665 or UUR2_RS02660 or UUR2_RS02655) and (UUR2_RS00475 or WP_004025678.1) and unknown gene and (UUR2_RS03385 or WP_004026228.1) and UUR2_RS02495 and UUR2_RS00540 and (WP_004027138.1 or UUR2_RS00480) and unknown gene and UUR2_RS01595 and UUR2_RS00525 and UUR2_RS01800 and UUR2_RS00465 and UUR2_RS02500 and UUR2_RS01795 and (WP_004025516.1 or UUR2_RS03145) and UUR2_RS02215 and UUR2_RS02805 and unknown genes and UUR2_RS00160 and UUR2_RS00710

3. Protein biosynthesis
   → Protein biosynthesis  (cytosol)
   Genes: UUR2_RS01230 and UUR2_RS03135 and UUR2_RS01210 and UUR2_RS02185 and UUR2_RS00115 and UUR2_RS01610 and UUR2_RS01225 and UUR2_RS03140 and UUR2_RS03305 and UUR2_RS01260 and UUR2_RS03085 and (UUR2_RS00605 or UUR2_RS03095) and UUR2_RS01190 and UUR2_RS01295 and UUR2_RS03105 and UUR2_RS01235 and UUR2_RS03240 and UUR2_RS01185 and UUR2_RS02995 and UUR2_RS01180 and UUR2_RS00690 and UUR2_RS03000 and UUR2_RS01420 and UUR2_RS01200 and UUR2_RS01255 and UUR2_RS01455 and UUR2_RS01415 and UUR2_RS01460 and UUR2_RS03300 and UUR2_RS01220 and UUR2_RS02410 and UUR2_RS01305 and UUR2_RS01355 and UUR2_RS01925 and unknown gene and UUR2_RS03150 and (UUR2_RS03050 or UUR2_RS03060) and UUR2_RS01070 and UUR2_RS01215 and UUR2_RS00385 and UUR2_RS00120 and UUR2_RS01155 and UUR2_RS01285 and (WP_004026004.1 or UUR2_RS00455) and UUR2_RS00075 and UUR2_RS01935 and UUR2_RS03100 and UUR2_RS03230 and UUR2_RS01160 and UUR2_RS01175 and UUR2_RS01240 and UUR2_RS03110 and UUR2_RS01250 and UUR2_RS01060 and UUR2_RS01195 and UUR2_RS03455 and UUR2_RS02745 and UUR2_RS00195 and UUR2_RS01050 and UUR2_RS00720 and UUR2_RS01165 and UUR2_RS01020 and UUR2_RS01205 and (WP_004025631.1 or UUR2_RS02440) and UUR2_RS01905 and unknown genes and UUR2_RS00970 and UUR2_RS00865 and UUR2_RS01735 and UUR2_RS03055 and UUR2_RS01245 and unknown gene and UUR2_RS01170 and UUR2_RS03430 and UUR2_RS01290 and UUR2_RS02415

4. RNA transcription
   → RNA transcription  (cytosol)
   Genes: UUR2_RS01655 and (UUR2_RS03450 or WP_004025778.1) and UUR2_RS01300 and UUR2_RS00925 and UUR2_RS00930 and UUR2_RS01815 and unknown gene and UUR2_RS03235 and UUR2_RS01025 and unknown genes

Boundary reactions, cytosol, leaves the system: 5-deoxyribose.

Boundary reactions, extracellular space, both ways: 2-Demethylmenaquinone 8; Acetate; Adenine; L-alanine; L-alanyl-L-aspartate; L-alanyl-L-glutamine; L-alanyl-L-glutamate; L-alanylglycine; L-alanyl-L-histidine; L-alanyl-L-leucine; L-alanyl-L-threonine; L-arginine; L-aspartate; calcium(2+); Cadmium; L-cysteinylglycine; Citrate; Chloride; Carbon dioxide; Co2+; Cu2+; 2-deoxyadenosine; Deoxycytidine; Gemcitabine; 2,2-Difluorodeoxyuridine; dTTP; Fe2+; Fe3+; Ferrichrome; Folate; L-glutamate; Glycyl-L-asparagine; Glycyl-L-aspartate; Glycerol; Glycerol 3-phosphate; Gly-Cys; Glycyl-L-glutamine; Glycyl-L-glutamate; Glycylleucine; Glycyl-L-methionine; Glycylphenylalanine; Glycylproline; Glycyl-L-tyrosine; Guanosine; Reduced glutathione; proton; Water; Hg2+; L-histidine; L-isoleucine; potassium; L-leucine; L-lysine; L-methionine; L-methionyl-L-alanine; magnesium; Mn2+; Menaquinone 8; Nicotinate; Ammonium; Nitrite; O2; octadecanoate (n-C18:0); Lead; L-phenylalanine; Protoheme; hydrogenphosphate; (R)-Pantothenate; L-proline; Putrescine; Ubiquinone-8; Riboflavin; Siroheme; sulfate; Spermidine; Thiamin; L-threonine; Thymidine; L-tryptophan; L-tyrosine; Urea; L-valine; Zinc.

Boundary reactions, cytosol, both ways: Produced biomass.

Genes: WP_004027499.1, UUR2_RS00070, UUR2_RS01710, WP_004027498.1, UUR2_RS02740, WP_004026255.1, UUR2_RS02665, UUR2_RS02660, UUR2_RS02655, UUR2_RS00475, WP_004025678.1, UUR2_RS03385, WP_004026228.1, UUR2_RS02495, UUR2_RS00540, WP_004027138.1, UUR2_RS00480, UUR2_RS01595, UUR2_RS00525, UUR2_RS01800, UUR2_RS00465, UUR2_RS02500, UUR2_RS01795, WP_004025516.1, UUR2_RS03145, UUR2_RS02215, UUR2_RS02805, UUR2_RS00160, UUR2_RS00710, UUR2_RS01230, UUR2_RS03135, UUR2_RS01210, UUR2_RS02185, UUR2_RS00115, UUR2_RS01610, UUR2_RS01225, UUR2_RS03140, UUR2_RS03305, UUR2_RS01260, UUR2_RS03085, UUR2_RS00605, UUR2_RS03095, UUR2_RS01190, UUR2_RS01295, UUR2_RS03105, UUR2_RS01235, UUR2_RS03240, UUR2_RS01185, UUR2_RS02995, UUR2_RS01180, UUR2_RS00690, UUR2_RS03000, UUR2_RS01420, UUR2_RS01200, UUR2_RS01255, UUR2_RS01455, UUR2_RS01415, UUR2_RS01460, UUR2_RS03300, UUR2_RS01220, UUR2_RS02410, UUR2_RS01305, UUR2_RS01355, UUR2_RS01925, UUR2_RS03150, UUR2_RS03050, UUR2_RS03060, UUR2_RS01070, UUR2_RS01215, UUR2_RS00385, UUR2_RS00120, UUR2_RS01155, UUR2_RS01285, WP_004026004.1, UUR2_RS00455, UUR2_RS00075, UUR2_RS01935, UUR2_RS03100, UUR2_RS03230, UUR2_RS01160, UUR2_RS01175, UUR2_RS01240, UUR2_RS03110, UUR2_RS01250, UUR2_RS01060, UUR2_RS01195, UUR2_RS03455, UUR2_RS02745, UUR2_RS00195, UUR2_RS01050, UUR2_RS00720, UUR2_RS01165, UUR2_RS01020, UUR2_RS01205, WP_004025631.1, UUR2_RS02440, UUR2_RS01905, UUR2_RS00970, UUR2_RS00865, UUR2_RS01735, UUR2_RS03055, UUR2_RS01245, UUR2_RS01170, UUR2_RS03430, UUR2_RS01290, UUR2_RS02415, UUR2_RS01655, UUR2_RS03450, WP_004025778.1, UUR2_RS01300, UUR2_RS00925, UUR2_RS00930, UUR2_RS01815, UUR2_RS03235, UUR2_RS01025

Subsystem: Exchange/demand reaction